Reactions with no subsystem in Homo sapiens (part 2 of 2)
Subsystem of matlab (sysbiolux/ISB705MetabolicNetworkModeling), a genome-scale metabolic model of Homo sapiens. It holds 427 reactions and 5 genes.

reaction | equation | compartment | EC | gene rule | PMID
Brain EX ga1 hs(e) [csf] | Ganglioside GA1 (d18:1/12:0) [extracellular space] <-> Ganglioside GA1 (d18:1/12:0) [csf] | several | - | - | -
Brain EX gm1 hs(e) [csf] | Ganglioside Gm1 [extracellular space] <-> Ganglioside Gm1 [csf] | several | - | - | -
Brain EX glc D(e) [csf] | D-Glucose [csf] -> D-Glucose [extracellular space] | several | - | - | -
Brain EX ca24g(e) [csf] | "Cholic acid-24glucuronide, CA-24G" [extracellular space] <-> "Cholic acid-24glucuronide, CA-24G" [csf] | several | - | - | -
Brain EX cdca24g(e) [csf] | "Chenodeoxycholic acid-24glucuronide, CDCA-24G" [extracellular space] <-> "Chenodeoxycholic acid-24glucuronide, CDCA-24G" [csf] | several | - | - | -
Brain EX cdca3g(e) [csf] | "Chenodeoxycholic acid-3glucuronide, CDCA-3G" [extracellular space] <-> "Chenodeoxycholic acid-3glucuronide, CDCA-3G" [csf] | several | - | - | -
Brain EX dca24g(e) [csf] | "Deoxycholic acid-24glucuronide, CDA-24G" [extracellular space] <-> "Deoxycholic acid-24glucuronide, CDA-24G" [csf] | several | - | - | -
Brain EX dca3g(e) [csf] | Deoxycholic acid 3-glucuronide [extracellular space] <-> Deoxycholic acid 3-glucuronide [csf] | several | - | - | -
Brain EX hca24g(e) [csf] | "Hyocholic acid-24glucuronide, HCA-24G" [extracellular space] <-> "Hyocholic acid-24glucuronide, HCA-24G" [csf] | several | - | - | -
Brain EX hca6g(e) [csf] | "Hyocholic acid-6glucuronide, HCA-6G" [extracellular space] <-> "Hyocholic acid-6glucuronide, HCA-6G" [csf] | several | - | - | -
Brain EX hyochol(e) [csf] | Hyocholic acid [extracellular space] <-> Hyocholic acid [csf] | several | - | - | -
Brain EX caproic(e) [csf] | Caproate (6:0) [extracellular space] <-> Caproate (6:0) [csf] | several | - | - | -
Brain EX M01966(e) [csf] | "Alpha-D-Glucose 1,6-bisphosphate" [extracellular space] <-> "Alpha-D-Glucose 1,6-bisphosphate" [csf] | several | - | - | -
Brain EX 2hb(e) [csf] | 2-Hydroxybutyric acid [extracellular space] <-> 2-Hydroxybutyric acid [csf] | several | - | - | -
Brain EX 5mthf(e) [csf] | 5-Methyltetrahydrofolic acid [extracellular space] <-> 5-Methyltetrahydrofolic acid [csf] | several | - | - | -
Brain EX adrnl(e) [csf] | Epinephrine [extracellular space] <-> Epinephrine [csf] | several | - | - | -
Brain EX andrstrn(e) [csf] | Androsterone [extracellular space] <-> Androsterone [csf] | several | - | - | -
Brain EX asp D(e) [csf] | D-Aspartate [extracellular space] <-> D-Aspartate [csf] | several | - | - | -
Brain EX caro(e) [csf] | B-Carotene [extracellular space] <-> B-Carotene [csf] | several | - | - | -
Brain EX crvnc(e) [csf] | Docosahexaenoic acid [extracellular space] <-> Docosahexaenoic acid [csf] | several | - | - | -
Brain EX dheas(e) [csf] | Dehydroepiandrosterone sulfate [extracellular space] <-> Dehydroepiandrosterone sulfate [csf] | several | - | - | -
Brain EX dopa(e) [csf] | Dopamine [extracellular space] <-> Dopamine [csf] | several | - | - | -
Brain EX gthrd(e) [csf] | Glutathione [extracellular space] <-> Glutathione [csf] | several | - | - | -
Brain EX leuktrA4(e) [csf] | Leukotriene A4 [extracellular space] <-> Leukotriene A4 [csf] | several | - | - | -
Brain EX octa(e) [csf] | Caprylic acid [extracellular space] <-> Caprylic acid [csf] | several | - | - | -
Brain EX phyt(e) [csf] | Phytanic acid [extracellular space] <-> Phytanic acid [csf] | several | - | - | -
Brain EX retfa(e) [csf] | Fatty Acid Retinol [extracellular space] <-> Fatty Acid Retinol [csf] | several | - | - | -
Brain EX retn(e) [csf] | All-trans-retinoic acid [extracellular space] <-> All-trans-retinoic acid [csf] | several | - | - | -
Brain EX sph1p(e) [csf] | Sphinganine 1-phosphate [extracellular space] <-> Sphinganine 1-phosphate [csf] | several | - | - | -
Brain EX srtn(e) [csf] | Serotonin [extracellular space] <-> Serotonin [csf] | several | - | - | -
Brain EX vacc(e) [csf] | Vaccenic acid [extracellular space] <-> Vaccenic acid [csf] | several | - | - | -
Brain EX dha(e) [csf] | Dihydroxyacetone [extracellular space] <-> Dihydroxyacetone [csf] | several | - | - | -
Brain EX dhap(e) [csf] | Dihydroxyacetone phosphate [extracellular space] <-> Dihydroxyacetone phosphate [csf] | several | - | - | -
Brain EX C02470(e) [csf] | Xanthurenic acid [extracellular space] <-> Xanthurenic acid [csf] | several | - | - | -
Brain EX HC02191(e) [csf] | Lithocholic acid [extracellular space] <-> Lithocholic acid [csf] | several | - | - | -
Brain EX HC02203(e) [csf] | Prostaglandin A2 [extracellular space] <-> Prostaglandin A2 [csf] | several | - | - | -
Brain EX CE5797(e) [csf] | Neuromedin N [extracellular space] <-> Neuromedin N [csf] | several | - | - | -
Brain EX CE5798(e) [csf] | Neuromedin N (1-4) [extracellular space] <-> Neuromedin N (1-4) [csf] | several | - | - | -
Brain EX crm hs(e) [csf] | N-Acylsphingosine [extracellular space] <-> N-Acylsphingosine [csf] | several | - | - | -
Brain EX cala(e) [csf] | Ureidopropionic acid [extracellular space] <-> Ureidopropionic acid [csf] | several | - | - | -
Brain EX cholp(e) [csf] | Phosphorylcholine [extracellular space] <-> Phosphorylcholine [csf] | several | - | - | -
Brain EX dcmp(e) [csf] | dCMP [extracellular space] <-> dCMP [csf] | several | - | - | -
Brain EX icit(e) [csf] | Isocitric acid [extracellular space] <-> Isocitric acid [csf] | several | - | - | -
Brain EX amet(e) [csf] | S-Adenosylmethionine [extracellular space] <-> S-Adenosylmethionine [csf] | several | - | - | -
Brain EX CE0955(e) [csf] | 6-Keto-prostaglandin F1a [extracellular space] <-> 6-Keto-prostaglandin F1a [csf] | several | - | - | -
Brain EX CE7082(e) [csf] | "15S-hydroxy-5Z,8Z,11Z,13E,17Z-eicosapentaenoic acid" [extracellular space] <-> "15S-hydroxy-5Z,8Z,11Z,13E,17Z-eicosapentaenoic acid" [csf] | several | - | - | -
Brain EX sphmyln1824 hs(e) [csf] | "Sm (D18:0/24:0), Sphingomyelin" [extracellular space] <-> "Sm (D18:0/24:0), Sphingomyelin" [csf] | several | - | - | -
Brain EX tmlys(e) [csf] | "N6,N6,N6-Trimethyl-L-lysine" [extracellular space] <-> "N6,N6,N6-Trimethyl-L-lysine" [csf] | several | - | - | -
Brain EX bz(e) [csf] | Benzoic acid [extracellular space] <-> Benzoic acid [csf] | several | - | - | -
Brain EX Lhcystin(e) [csf] | L-Homocystine [extracellular space] <-> L-Homocystine [csf] | several | - | - | -
Brain EX s2l2n2m2m(e) [csf] | De-Fuc Form Of Pa6 (Wo Peptide Linkage) [extracellular space] <-> De-Fuc Form Of Pa6 (Wo Peptide Linkage) [csf] | several | - | - | -
Brain EX acnam(e) [csf] | N-Acetylneuraminic acid [extracellular space] <-> N-Acetylneuraminic acid [csf] | several | - | - | -
Brain EX cytd(e) [csf] | Cytidine [extracellular space] <-> Cytidine [csf] | several | - | - | -
Brain EX dad 2(e) [csf] | Deoxyadenosine [extracellular space] <-> Deoxyadenosine [csf] | several | - | - | -
Brain EX dgsn(e) [csf] | Deoxyguanosine [extracellular space] <-> Deoxyguanosine [csf] | several | - | - | -
Brain EX h2o(e) [csf] | H2O [extracellular space] <-> H2O [csf] | several | - | - | -
Brain EX k(e) [csf] | Potassium [extracellular space] <-> Potassium [csf] | several | - | - | -
Brain EX leu L(e) [csf] | L-Leucine [extracellular space] <-> L-Leucine [csf] | several | - | - | -
Brain EX orn(e) [csf] | Ornithine [extracellular space] <-> Ornithine [csf] | several | - | - | -
Brain EX pi(e) [csf] | Phosphate [extracellular space] <-> Phosphate [csf] | several | - | - | -
Brain EX ribflv(e) [csf] | Riboflavin [extracellular space] <-> Riboflavin [csf] | several | - | - | -
Brain EX cys L(e) [csf] | L-Cysteine [extracellular space] <-> L-Cysteine [csf] | several | - | - | -
Brain EX xan(e) [csf] | Xanthine [extracellular space] <-> Xanthine [csf] | several | - | - | -
Brain EX pydam(e) [csf] | Pyridoxamine [extracellular space] <-> Pyridoxamine [csf] | several | - | - | -
Brain EX ppa(e) [csf] | Propionic acid [extracellular space] <-> Propionic acid [csf] | several | - | - | -
Brain EX egme(e) [csf] | Ecgonine methyl ester [extracellular space] <-> Ecgonine methyl ester [csf] | several | - | - | -
Brain EX 12ppd R(e) [csf] | Propylene glycol [extracellular space] <-> Propylene glycol [csf] | several | - | - | -
Brain EX xylu L(e) [csf] | L-Threo-2-pentulose [extracellular space] <-> L-Threo-2-pentulose [csf] | several | - | - | -
Brain EX xylu D(e) [csf] | D-Xylulose [extracellular space] <-> D-Xylulose [csf] | several | - | - | -
Brain EX sphings(e) [csf] | Sphingosine [extracellular space] <-> Sphingosine [csf] | several | - | - | -
Brain EX prist(e) [csf] | Pristanic acid [extracellular space] <-> Pristanic acid [csf] | several | - | - | -
Brain EX coke(e) [csf] | Cocaine [extracellular space] <-> Cocaine [csf] | several | - | - | -
Brain EX lca24g(e) [csf] | "Lithocholic acid-24glucuronide, CDCA-24G" [extracellular space] <-> "Lithocholic acid-24glucuronide, CDCA-24G" [csf] | several | - | - | -
Brain EX lca3g(e) [csf] | "Lithocholic acid-3glucuronide, CDCA-3G" [extracellular space] <-> "Lithocholic acid-3glucuronide, CDCA-3G" [csf] | several | - | - | -
Brain EX C13856(e) [csf] | 2-Arachidonylglycerol [extracellular space] <-> 2-Arachidonylglycerol [csf] | several | - | - | -
Brain_HDCA6gte | H2O [cytosol] + ATP [cytosol] + "Hyodeoxycholic acid-6glucuronide, HDCA-6G" [cytosol] -> Hydrogen Ion [cytosol] + ADP [cytosol] + Phosphate [cytosol] + "Hyodeoxycholic acid-6glucuronide, HDCA-6G" [extracellular space] | several | - | ABCC3 or ABCC3 or ABCC3 | -
Brain EX hdca6g(e) [csf] | "Hyodeoxycholic acid-6glucuronide, HDCA-6G" [extracellular space] <-> "Hyodeoxycholic acid-6glucuronide, HDCA-6G" [csf] | several | - | - | -
Brain_HDCA24gte | H2O [cytosol] + ATP [cytosol] + "Hyodeoxycholic acid-24glucuronide, HDCA-24G" [cytosol] -> Hydrogen Ion [cytosol] + ADP [cytosol] + Phosphate [cytosol] + "Hyodeoxycholic acid-24glucuronide, HDCA-24G" [extracellular space] | several | - | ABCC3 or ABCC3 or ABCC3 | -
Brain EX hdca24g(e) [csf] | "Hyodeoxycholic acid-24glucuronide, HDCA-24G" [extracellular space] <-> "Hyodeoxycholic acid-24glucuronide, HDCA-24G" [csf] | several | - | - | -
Brain_XOL27OHter | 27-Hydroxycholesterol [cytosol] <-> 27-Hydroxycholesterol [extracellular space] | several | - | - | -
Brain EX xol27oh(e) [csf] | 27-Hydroxycholesterol [extracellular space] <-> 27-Hydroxycholesterol [csf] | several | - | - | -
Brain_HC02194ter | Ursodeoxycholic acid [cytosol] <-> Ursodeoxycholic acid [extracellular space] | several | - | - | -
Brain EX HC02194(e) [csf] | Ursodeoxycholic acid [extracellular space] <-> Ursodeoxycholic acid [csf] | several | - | - | -
Brain_HC02195ter | Tauroursodeoxycholate [cytosol] <-> Tauroursodeoxycholate [extracellular space] | several | - | - | -
Brain EX HC02195(e) [csf] | Tauroursodeoxycholate [extracellular space] <-> Tauroursodeoxycholate [csf] | several | - | - | -
Brain_HC02196ter | Glycoursodeoxycholic acid [cytosol] <-> Glycoursodeoxycholic acid [extracellular space] | several | - | - | -
Brain EX HC02196(e) [csf] | Glycoursodeoxycholic acid [extracellular space] <-> Glycoursodeoxycholic acid [csf] | several | - | - | -
Brain_C02528ter | Chenodeoxycholic acid [cytosol] <-> Chenodeoxycholic acid [extracellular space] | several | - | - | -
Brain EX C02528(e) [csf] | Chenodeoxycholic acid [extracellular space] <-> Chenodeoxycholic acid [csf] | several | - | - | -
Brain_CHOLATEter | Cholic acid [cytosol] <-> Cholic acid [extracellular space] | several | - | - | -
Brain EX cholate(e) [csf] | Cholic acid [extracellular space] <-> Cholic acid [csf] | several | - | - | -
Brain_HDCA6gtr | "Hyodeoxycholic acid-6glucuronide, HDCA-6G" [cytosol] <-> "Hyodeoxycholic acid-6glucuronide, HDCA-6G" [endoplasmic reticulum] | several | - | - | -
Brain_HDCA24gtr | "Hyodeoxycholic acid-24glucuronide, HDCA-24G" [cytosol] <-> "Hyodeoxycholic acid-24glucuronide, HDCA-24G" [endoplasmic reticulum] | several | - | - | -
Brain_XOL24OH24GSc | Uridine diphosphate glucuronic acid + 24-Hydroxycholesterol -> Uridine 5'-diphosphate + (24S)-24-Hydroxycholesterol-24glucuronide | cytosol | - | UGT2B7 | -
Brain_XOL24OH24Gte | H2O [cytosol] + ATP [cytosol] + (24S)-24-Hydroxycholesterol-24glucuronide [cytosol] -> Hydrogen Ion [cytosol] + ADP [cytosol] + Phosphate [cytosol] + (24S)-24-Hydroxycholesterol-24glucuronide [extracellular space] | several | - | ABCC3 or ABCC3 or ABCC3 | -
Brain EX xol24oh24g(e) [csf] | (24S)-24-Hydroxycholesterol-24glucuronide [extracellular space] <-> (24S)-24-Hydroxycholesterol-24glucuronide [csf] | several | - | - | -
Brain_XOL24OH24Gtr | (24S)-24-Hydroxycholesterol-24glucuronide [cytosol] <-> (24S)-24-Hydroxycholesterol-24glucuronide [endoplasmic reticulum] | several | - | - | -
Brain_XOL24OH24GSr | 24-Hydroxycholesterol + Uridine diphosphate glucuronic acid -> Uridine 5'-diphosphate + (24S)-24-Hydroxycholesterol-24glucuronide | endoplasmic reticulum | - | UGT2B7 | -
Brain_M01179tc | "7Alpha,25-Dihydroxycholest-4-En-3-One" [endoplasmic reticulum] <-> "7Alpha,25-Dihydroxycholest-4-En-3-One" [cytosol] | several | - | - | -
Brain_M01179te | "7Alpha,25-Dihydroxycholest-4-En-3-One" [cytosol] -> "7Alpha,25-Dihydroxycholest-4-En-3-One" [extracellular space] | several | - | - | -
Brain EX M01179(e) [csf] | "7Alpha,25-Dihydroxycholest-4-En-3-One" [extracellular space] <-> "7Alpha,25-Dihydroxycholest-4-En-3-One" [csf] | several | - | - | -
Brain_M00979tc | "7Alpha,26-Dihydroxycholest-4-En-3-One" [endoplasmic reticulum] <-> "7Alpha,26-Dihydroxycholest-4-En-3-One" [cytosol] | several | - | - | -
Brain_M00979te | "7Alpha,26-Dihydroxycholest-4-En-3-One" [cytosol] -> "7Alpha,26-Dihydroxycholest-4-En-3-One" [extracellular space] | several | - | - | -
Brain EX M00979(e) [csf] | "7Alpha,26-Dihydroxycholest-4-En-3-One" [extracellular space] <-> "7Alpha,26-Dihydroxycholest-4-En-3-One" [csf] | several | - | - | -
Brain_CE2345tmc | 7Alpha-Hydroxy-3-Oxo-4-Cholestenoic Acid Anion [mitochondrion] <-> 7Alpha-Hydroxy-3-Oxo-4-Cholestenoic Acid Anion [cytosol] | several | - | - | -
Brain_CE2345te | 7Alpha-Hydroxy-3-Oxo-4-Cholestenoic Acid Anion [cytosol] -> 7Alpha-Hydroxy-3-Oxo-4-Cholestenoic Acid Anion [extracellular space] | several | - | - | -
Brain EX CE2345(e) [csf] | 7Alpha-Hydroxy-3-Oxo-4-Cholestenoic Acid Anion [extracellular space] <-> 7Alpha-Hydroxy-3-Oxo-4-Cholestenoic Acid Anion [csf] | several | - | - | -
Brain_CE3038tmc | "3Beta,7Alpha-Dihydroxy-5-Cholestenoate" [mitochondrion] <-> "3Beta,7Alpha-Dihydroxy-5-Cholestenoate" [cytosol] | several | - | - | -
Brain_CE1292tmc | 3Beta-Hydroxy-5-Cholestene-27-Oate [mitochondrion] <-> 3Beta-Hydroxy-5-Cholestene-27-Oate [cytosol] | several | - | - | -
Brain_CE1292te | 3Beta-Hydroxy-5-Cholestene-27-Oate [cytosol] -> 3Beta-Hydroxy-5-Cholestene-27-Oate [extracellular space] | several | - | - | -
Brain EX CE1292(e) [csf] | 3Beta-Hydroxy-5-Cholestene-27-Oate [extracellular space] <-> 3Beta-Hydroxy-5-Cholestene-27-Oate [csf] | several | - | - | -
Brain_CE1298tmc | 3Beta-Hydroxy-5-Cholestenal [mitochondrion] <-> 3Beta-Hydroxy-5-Cholestenal [cytosol] | several | - | - | -
Brain EX xoltri25(e) [csf] | "7-a,25-Dihydroxycholesterol" [extracellular space] <-> "7-a,25-Dihydroxycholesterol" [csf] | several | - | - | -
Brain EX xol24oh(e) [csf] | 24-Hydroxycholesterol [extracellular space] <-> 24-Hydroxycholesterol [csf] | several | - | - | -
Brain EX xol25oh(e) [csf] | 25-Hydroxycholesterol [extracellular space] <-> 25-Hydroxycholesterol [csf] | several | - | - | -
Brain EX 34dhphe(e) [csf] | L-Dopa [extracellular space] <-> L-Dopa [csf] | several | - | - | -
Brain EX 4abut(e) [csf] | gamma-Aminobutyric acid [extracellular space] <-> gamma-Aminobutyric acid [csf] | several | - | - | -
Brain EX acetone(e) [csf] | Acetone [extracellular space] <-> Acetone [csf] | several | - | - | -
Brain EX ac(e) [csf] | Acetic acid [extracellular space] <-> Acetic acid [csf] | several | - | - | -
Brain EX gly(e) [csf] | Glycine [extracellular space] <-> Glycine [csf] | several | - | - | -
Brain EX ascb L(e) [csf] | Ascorbic acid [extracellular space] <-> Ascorbic acid [csf] | several | - | - | -
Brain EX amp(e) [csf] | AMP [extracellular space] <-> AMP [csf] | several | - | - | -
Brain EX ala B(e) [csf] | beta-Alanine [extracellular space] <-> beta-Alanine [csf] | several | - | - | -
Brain EX ca2(e) [csf] | Calcium [extracellular space] <-> Calcium [csf] | several | - | - | -
Brain EX cl(e) [csf] | Chloride ion [extracellular space] <-> Chloride ion [csf] | several | - | - | -
Brain EX oxa(e) [csf] | Oxalic acid [extracellular space] <-> Oxalic acid [csf] | several | - | - | -
Brain EX din(e) [csf] | Deoxyinosine [extracellular space] <-> Deoxyinosine [csf] | several | - | - | -
Brain EX dag hs(e) [csf] | Diglyceride [extracellular space] <-> Diglyceride [csf] | several | - | - | -
Brain EX dhdascb(e) [csf] | Dehydroascorbic acid [extracellular space] <-> Dehydroascorbic acid [csf] | several | - | - | -
Brain EX duri(e) [csf] | Deoxyuridine [extracellular space] <-> Deoxyuridine [csf] | several | - | - | -
Brain EX estradiolglc(e) [csf] | 17-beta-Estradiol-3-glucuronide [extracellular space] <-> 17-beta-Estradiol-3-glucuronide [csf] | several | - | - | -
Brain EX ak2lgchol hs(e) [csf] | LysoPC(O-18:0) [extracellular space] <-> LysoPC(O-18:0) [csf] | several | - | - | -
Brain EX avite1(e) [csf] | Alpha-Tocopherol [extracellular space] <-> Alpha-Tocopherol [csf] | several | - | - | -
Brain EX gsn(e) [csf] | Guanosine [extracellular space] <-> Guanosine [csf] | several | - | - | -
Brain EX ha pre1(e) [csf] | "Hyaluronan biosynthesis, precursor 1" [extracellular space] <-> "Hyaluronan biosynthesis, precursor 1" [csf] | several | - | - | -
Brain EX hista(e) [csf] | Histamine [extracellular space] <-> Histamine [csf] | several | - | - | -
Brain EX hom L(e) [csf] | L-Homoserine [extracellular space] <-> L-Homoserine [csf] | several | - | - | -
Brain EX lgnc(e) [csf] | Tetracosanoic acid [extracellular space] <-> Tetracosanoic acid [csf] | several | - | - | -
Brain EX paf hs(e) [csf] | PC(18:1(9Z)e/2:0) [extracellular space] <-> PC(18:1(9Z)e/2:0) [csf] | several | - | - | -
Brain EX Rtotal(e) [csf] | R Total [extracellular space] <-> R Total [csf] | several | - | - | -
Brain EX ser D(e) [csf] | D-Serine [extracellular space] <-> D-Serine [csf] | several | - | - | -
Brain EX thyox L(e) [csf] | Thyroxine [extracellular space] <-> Thyroxine [csf] | several | - | - | -
Brain EX triodthy(e) [csf] | Liothyronine [extracellular space] <-> Liothyronine [csf] | several | - | - | -
Brain EX xolest2 hs(e) [csf] | Cholesterol Ester [extracellular space] <-> Cholesterol Ester [csf] | several | - | - | -
Brain EX fe3(e) [csf] | Fe3+ [extracellular space] <-> Fe3+ [csf] | several | - | - | -
Brain EX lcts(e) [csf] | Alpha-Lactose [extracellular space] <-> Alpha-Lactose [csf] | several | - | - | -
Brain EX uri(e) [csf] | Uridine [extracellular space] <-> Uridine [csf] | several | - | - | -
Brain EX urea(e) [csf] | Urea [extracellular space] <-> Urea [csf] | several | - | - | -
Brain EX ptrc(e) [csf] | Putrescine [extracellular space] <-> Putrescine [csf] | several | - | - | -
Brain EX HC02192(e) [csf] | Lithocholyltaurine [extracellular space] <-> Lithocholyltaurine [csf] | several | - | - | -
Brain EX HC02193(e) [csf] | Lithocholic acid glycine conjugate [extracellular space] <-> Lithocholic acid glycine conjugate [csf] | several | - | - | -
Brain EX HC02200(e) [csf] | "1-(S-Glutathionyl)-2,4-Dinitrobenzene" [extracellular space] <-> "1-(S-Glutathionyl)-2,4-Dinitrobenzene" [csf] | several | - | - | -
Brain EX HC02201(e) [csf] | S-Glutathionyl-Ethacrynic-Acid [extracellular space] <-> S-Glutathionyl-Ethacrynic-Acid [csf] | several | - | - | -
Brain EX zn2(e) [csf] | Zinc (II) ion [extracellular space] <-> Zinc (II) ion [csf] | several | - | - | -
Brain EX pyr(e) [csf] | Pyruvic acid [extracellular space] <-> Pyruvic acid [csf] | several | - | - | -
Brain EX HC02197(e) [csf] | Sulfolithocholylglycine [extracellular space] <-> Sulfolithocholylglycine [csf] | several | - | - | -
Brain EX HC02198(e) [csf] | Taurolithocholic acid 3-sulfate [extracellular space] <-> Taurolithocholic acid 3-sulfate [csf] | several | - | - | -
Brain EX HC02187(e) [csf] | Reverse-triiodthyronine [extracellular space] <-> Reverse-triiodthyronine [csf] | several | - | - | -
Brain EX 4hpro LT(e) [csf] | 4-Hydroxyproline [extracellular space] <-> 4-Hydroxyproline [csf] | several | - | - | -
Brain EX oh1(e) [csf] | Hydroxide [extracellular space] <-> Hydroxide [csf] | several | - | - | -
Brain EX lneldccrn(e) [csf] | "6Z,9Z-Octadecadienoylcarnitine" [extracellular space] <-> "6Z,9Z-Octadecadienoylcarnitine" [csf] | several | - | - | -
Brain EX odecrn(e) [csf] | Oleoylcarnitine [extracellular space] <-> Oleoylcarnitine [csf] | several | - | - | -
Brain EX pmtcrn(e) [csf] | L-Palmitoylcarnitine [extracellular space] <-> L-Palmitoylcarnitine [csf] | several | - | - | -
Brain EX hdcecrn(e) [csf] | Palmitoleoyl-Carnitine [extracellular space] <-> Palmitoleoyl-Carnitine [csf] | several | - | - | -
Brain EX pe15 hs(e) [csf] | 1-Pentadecanoylglycerophosphoethanolamine (C15:0 Pe) [extracellular space] <-> 1-Pentadecanoylglycerophosphoethanolamine (C15:0 Pe) [csf] | several | - | - | -
Brain EX CE2537(e) [csf] | 15(S)-Hydroxyeicosatrienoic acid [extracellular space] <-> 15(S)-Hydroxyeicosatrienoic acid [csf] | several | - | - | -
Brain EX sphmyln hs(e) [csf] | Sphingomyelin [extracellular space] <-> Sphingomyelin [csf] | several | - | - | -
Brain EX glutar(e) [csf] | Glutaric acid [extracellular space] <-> Glutaric acid [csf] | several | - | - | -
Brain EX 2hydog(e) [csf] | 2-Hydroxy-Glutarate [extracellular space] <-> 2-Hydroxy-Glutarate [csf] | several | - | - | -
Brain EX selmeth(e) [csf] | Selenomethionine [extracellular space] <-> Selenomethionine [csf] | several | - | - | -
Brain EX hdd2crn(e) [csf] | Trans-Hexadec-2-Enoyl Carnitine [extracellular space] <-> Trans-Hexadec-2-Enoyl Carnitine [csf] | several | - | - | -
Brain EX gluside hs(e) [csf] | D-Glucosyl-N-Acylsphingosine [extracellular space] <-> D-Glucosyl-N-Acylsphingosine [csf] | several | - | - | -
Brain EX gm1b hs(e) [csf] | Gm1B [extracellular space] <-> Gm1B [csf] | several | - | - | -
Brain EX gd1b hs(e) [csf] | Gd1B [extracellular space] <-> Gd1B [csf] | several | - | - | -
Brain EX gt1b hs(e) [csf] | Gt1B [extracellular space] <-> Gt1B [csf] | several | - | - | -
Brain EX M02467(e) [csf] | "1,1-Dimethylbiguanide" [extracellular space] <-> "1,1-Dimethylbiguanide" [csf] | several | - | - | -
Brain EX 12dhchol(e) [csf] | "12-Dehydrocholic acid; 12-Oxodeoxycholic acid; 12oxo-3alpha,7alpha-Dihydroxy-5beta-cholan-24-oic acid" [extracellular space] <-> "12-Dehydrocholic acid; 12-Oxodeoxycholic acid; 12oxo-3alpha,7alpha-Dihydroxy-5beta-cholan-24-oic acid" [csf] | several | - | - | -
Brain EX 3dhcdchol(e) [csf] | 3-Dehydrochenodeoxychollyc acid; 7oxo-3alpha-hydroxy-5beta-cholan-24-oic acid [extracellular space] <-> 3-Dehydrochenodeoxychollyc acid; 7oxo-3alpha-hydroxy-5beta-cholan-24-oic acid [csf] | several | - | - | -
Brain EX 3dhchol(e) [csf] | "3-Dehydrocholic acid; 3oxo-7alpha,12alpha-Dihydroxy-5beta-cholan-24-oic acid" [extracellular space] <-> "3-Dehydrocholic acid; 3oxo-7alpha,12alpha-Dihydroxy-5beta-cholan-24-oic acid" [csf] | several | - | - | -
Brain EX 7dhcdchol(e) [csf] | 7-Dehydrochenodeoxycholic acid; 7oxo-3alpha-hydroxy-5beta-cholan-24-oic acid [extracellular space] <-> 7-Dehydrochenodeoxycholic acid; 7oxo-3alpha-hydroxy-5beta-cholan-24-oic acid [csf] | several | - | - | -
Brain EX 7dhchol(e) [csf] | "7-Dehydrocholic acid; 7-Oxodeoxycholic acid; 7oxo-3alpha,12alpha-Dihydroxy-5beta-cholan-24-oic acid" [extracellular space] <-> "7-Dehydrocholic acid; 7-Oxodeoxycholic acid; 7oxo-3alpha,12alpha-Dihydroxy-5beta-cholan-24-oic acid" [csf] | several | - | - | -
Brain EX coprost(e) [csf] | Coprostanol [extracellular space] <-> Coprostanol [csf] | several | - | - | -
Brain EX icdchol(e) [csf] | "Isochenodeoxycholic acid; 3beta,7alpha-Dihydroxy-5beta-cholanic acid" [extracellular space] <-> "Isochenodeoxycholic acid; 3beta,7alpha-Dihydroxy-5beta-cholanic acid" [csf] | several | - | - | -
Brain EX isochol(e) [csf] | "Isochenodeoxycholic acid; 3beta,7alpha,12alpha-Trihydroxy-5beta-cholanic acid" [extracellular space] <-> "Isochenodeoxycholic acid; 3beta,7alpha,12alpha-Trihydroxy-5beta-cholanic acid" [csf] | several | - | - | -
Brain EX uchol(e) [csf] | "Ursocholic acid; 3alpha,7beta,12alpha-Trihydroxy-5beta-cholan-24-oic acid; 3alpha,7beta,12alpha-Trihydroxy-5beta-cholanic acid; 7beta-Hydroxyisocholic acid; 7-Epicholic acid" [extracellular space] <-> "Ursocholic acid; 3alpha,7beta,12alpha-Trihydroxy-5beta-cholan-24-oic acid; 3alpha,7beta,12alpha-Trihydroxy-5beta-cholanic acid; 7beta-Hydroxyisocholic acid; 7-Epicholic acid" [csf] | several | - | - | -
Brain EX udp(e) [csf] | Uridine 5'-diphosphate [extracellular space] <-> Uridine 5'-diphosphate [csf] | several | - | - | -
Brain EX ump(e) [csf] | Uridine 5'-monophosphate [extracellular space] <-> Uridine 5'-monophosphate [csf] | several | - | - | -
Brain EX utp(e) [csf] | Uridine triphosphate [extracellular space] <-> Uridine triphosphate [csf] | several | - | - | -
Brain EX pelinl hs(e) [csf] | "1-Linoleoylglycerophosphoethanolamine (Delta 9,12)" [extracellular space] <-> "1-Linoleoylglycerophosphoethanolamine (Delta 9,12)" [csf] | several | - | - | -
Brain EX tym(e) [csf] | Tyramine [extracellular space] <-> Tyramine [csf] | several | - | - | -
Brain EX Lkynr(e) [csf] | L-Kynurenine [extracellular space] <-> L-Kynurenine [csf] | several | - | - | -
Brain EX 5htrp(e) [csf] | 5-Hydroxy-L-tryptophan [extracellular space] <-> 5-Hydroxy-L-tryptophan [csf] | several | - | - | -
Brain EX HC02199(e) [csf] | Glutathionyl-Leuc4 <-> Glutathionyl-Leuc4 | several | - | - | -
Brain LIPID DEGRx | Glutathionyl-Leuc4 -> 0.023315 1-Phosphatidyl-1D-Myo-Inositol [cytosol] + 0.154463 Phosphatidylcholine [cytosol] + 0.055374 Phosphatidylethanolamine [cytosol] + 0.020401 Cholesterol [cytosol] + 0.002914 Phosphatidylglycerol [cytosol] + 0.011658 Cardiolipin [cytosol] + 0.005829 Phosphatidylserine [cytosol] + 0.017486 Sphingomyelin [cytosol] | several | - | - | -
Brain PROTEOME DEGRx | Glutathionyl-Leuc4 -> 0.385872 L-Glutamic acid [cytosol] + 0.279425 L-Asparagine [cytosol] + 0.505626 L-Alanine [cytosol] + 0.046571 L-Cysteine [cytosol] + 0.325996 L-Glutamine [cytosol] + 0.538891 Glycine [cytosol] + 0.392525 L-Serine [cytosol] + 0.31269 L-Threonine [cytosol] + 0.592114 L-Lysine [cytosol] + 0.35926 L-Arginine [cytosol] + 0.352607 L-Aspartic acid [cytosol] + 0.153018 L-Methionine [cytosol] + 0.126406 L-Histidine [cytosol] + 0.286078 L-Isoleucine [cytosol] + 0.545544 L-Leucine [cytosol] + 0.259466 L-Phenylalanine [cytosol] + 0.159671 L-Tyrosine [cytosol] + 0.412484 L-Proline [cytosol] + 0.013306 L-Tryptophan [cytosol] + 0.352607 L-Valine [cytosol] | several | - | - | -
Brain TRANSCRIPTOME DEGRx | Glutathionyl-Leuc4 -> 0.053446 AMP [cytosol] + 0.039036 Cytidine monophosphate [cytosol] + 0.036117 Guanosine monophosphate [cytosol] + 0.053446 Uridine 5'-monophosphate [cytosol] | several | - | - | -